phytyl diphosphate biosynthesis in Cutibacterium acnes C1
Subsystem of 1234380.3 (emmamglass/PATHGENN), a genome-scale metabolic model of Cutibacterium acnes C1. It holds 3 reactions and 1 gene.
The model file names no subsystems; reactions are grouped by the subsystem or pathway that their identifiers have in BiGG, VMH, KEGG or MetaCyc, so a group may be only a fragment of its pathway.
Gene identifiers with a prefix, such as ctm:Cabther_A0150, appear to be sequence matches in KEGG and can belong to other species.

reaction | equation | compartment | EC | gene rule | PMID
RXN-7658 | NADPH + H+ + Geranylgeranyl diphosphate <=> Dihydrogeranylgeranyl diphosphate + NADP | cytosol | 1.3.1.- | ctm:Cabther_A0150 | -
RXN-7659 | NADPH + H+ + Dihydrogeranylgeranyl diphosphate <=> NADP + Tetrahydrogeranylgeranyl diphosphate | cytosol | 1.3.1.- | ctm:Cabther_A0150 | -
RXN-7660 | Tetrahydrogeranylgeranyl diphosphate + NADPH + H+ <=> Phytyl diphosphate + NADP | cytosol | 1.3.1.- | ctm:Cabther_A0150 | -